Biosynthesis of nucleotide sugars - Acinetobacter vivianii
KEGG pathway aviv01250
Organism: Acinetobacter vivianii (Prokaryotes > Bacteria > other Gammaproteobacteria > Acinetobacter)
Derived from the reference map by orthology, which does not show that the pathway is active here.
Class: Pathway map

UDP-MurNAc biosynthesis, Fru-6P => UDP-MurNAc (module M00995, complete in this genome):
Step 1: D-Fructose 6-phosphate => D-Glucosamine 6-phosphate. L-Glutamine + D-Fructose 6-phosphate <=> L-Glutamate + D-Glucosamine 6-phosphate (R00768, EC 2.6.1.16). Catalysed by glutamine---fructose-6-phosphate transaminase (isomerizing): glmS (LF296_00345).
Step 2: D-Glucosamine 6-phosphate => alpha-D-Glucosamine 1-phosphate. alpha-D-Glucosamine 1-phosphate <=> D-Glucosamine 6-phosphate (R02060, EC 5.4.2.10). Catalysed by phosphoglucosamine mutase: glmM (LF296_00820).
Step 3: alpha-D-Glucosamine 1-phosphate => N-Acetyl-alpha-D-glucosamine 1-phosphate. Acetyl-CoA + alpha-D-Glucosamine 1-phosphate <=> CoA + N-Acetyl-alpha-D-glucosamine 1-phosphate (R05332, EC 2.3.1.157). Catalysed by bifunctional UDP-N-acetylglucosamine pyrophosphorylase / glucosamine-1-phosphate N-acetyltransferase: glmU (LF296_00350).
Step 4: N-Acetyl-alpha-D-glucosamine 1-phosphate => UDP-N-acetyl-alpha-D-glucosamine. UTP + N-Acetyl-alpha-D-glucosamine 1-phosphate <=> Diphosphate + UDP-N-acetyl-alpha-D-glucosamine (R00416, EC 2.7.7.23). Catalysed by bifunctional UDP-N-acetylglucosamine pyrophosphorylase / glucosamine-1-phosphate N-acetyltransferase: glmU.
Step 5: UDP-N-acetyl-alpha-D-glucosamine => UDP-N-acetyl-3-(1-carboxyvinyl)-D-glucosamine. Phosphoenolpyruvate + UDP-N-acetyl-alpha-D-glucosamine <=> UDP-N-acetyl-3-(1-carboxyvinyl)-D-glucosamine + Orthophosphate (R00660, EC 2.5.1.7). Catalysed by UDP-N-acetylglucosamine 1-carboxyvinyltransferase: murA (LF296_03615).
Step 6: UDP-N-acetyl-3-(1-carboxyvinyl)-D-glucosamine => UDP-N-acetylmuramate. UDP-N-acetylmuramate + NAD+ <=> UDP-N-acetyl-3-(1-carboxyvinyl)-D-glucosamine + NADH + H+ (R03191, EC 1.3.1.98). Catalysed by UDP-N-acetylmuramate dehydrogenase: murB (LF296_07670). Alternatively: UDP-N-acetylmuramate + NADP+ <=> UDP-N-acetyl-3-(1-carboxyvinyl)-D-glucosamine + NADPH + H+ (R03192, EC 1.3.1.98). Catalysed by UDP-N-acetylmuramate dehydrogenase: murB.

UDP-ManNAc3NAcA biosynthesis, UDP-GlcNAc => UDP-ManNAc3NAcA (module M01035, complete in this genome):
Step 1: UDP-N-acetyl-alpha-D-glucosamine => UDP-N-acetyl-2-amino-2-deoxy-D-glucuronate. UDP-N-acetyl-alpha-D-glucosamine + 2 NAD+ + H2O <=> UDP-N-acetyl-2-amino-2-deoxy-D-glucuronate + 2 NADH + 2 H+ (R00421, EC 1.1.1.136). Catalysed by UDP-N-acetyl-D-glucosamine/UDP-N-acetyl-D-galactosamine dehydrogenase: tviB (LF296_18085).
Step 2: UDP-N-acetyl-2-amino-2-deoxy-D-glucuronate => UDP-2-acetamido-2-deoxy-alpha-D-ribo-hex-3-uluronate. UDP-N-acetyl-2-amino-2-deoxy-D-glucuronate + NAD+ <=> UDP-2-acetamido-2-deoxy-alpha-D-ribo-hex-3-uluronate + NADH + H+ (R10140, EC 1.1.1.335). Catalysed by UDP-N-acetyl-2-amino-2-deoxyglucuronate dehydrogenase: LF296_18080.
Step 3: UDP-2-acetamido-2-deoxy-alpha-D-ribo-hex-3-uluronate => UDP-2-acetamido-3-amino-2,3-dideoxy-alpha-D-glucuronate. UDP-2-acetamido-2-deoxy-alpha-D-ribo-hex-3-uluronate + L-Glutamate <=> UDP-2-acetamido-3-amino-2,3-dideoxy-alpha-D-glucuronate + 2-Oxoglutarate (R10141, EC 2.6.1.98). Catalysed by UDP-2-acetamido-2-deoxy-ribo-hexuluronate aminotransferase: LF296_18070.
Step 4: UDP-2-acetamido-3-amino-2,3-dideoxy-alpha-D-glucuronate => UDP-2,3-diacetamido-2,3-dideoxy-alpha-D-glucuronate. Acetyl-CoA + UDP-2-acetamido-3-amino-2,3-dideoxy-alpha-D-glucuronate <=> CoA + UDP-2,3-diacetamido-2,3-dideoxy-alpha-D-glucuronate (R10100, EC 2.3.1.201). Catalysed by UDP-2-acetamido-3-amino-2,3-dideoxy-glucuronate N-acetyltransferase: wbpD (LF296_18075).
Step 5: UDP-2,3-diacetamido-2,3-dideoxy-alpha-D-glucuronate <=> UDP-2,3-diacetamido-2,3-dideoxy-alpha-D-mannuronate (R09600, EC 5.1.3.23). Catalysed by UDP-GlcNAc3NAcA epimerase: wecB (LF296_18030).

CMP-KDO biosynthesis, ribulose-5P => CMP-KDO (module M00063, complete in this genome):
Step 1: D-Ribulose 5-phosphate => D-Arabinose 5-phosphate. D-Arabinose 5-phosphate <=> D-Ribulose 5-phosphate (R01530, EC 5.3.1.13). Catalysed by arabinose-5-phosphate isomerase: LF296_12535.
Step 2: D-Arabinose 5-phosphate => 3-Deoxy-D-manno-octulosonate 8-phosphate. 3-Deoxy-D-manno-octulosonate 8-phosphate + Orthophosphate <=> Phosphoenolpyruvate + D-Arabinose 5-phosphate + H2O (R03254, EC 2.5.1.55). Catalysed by 2-dehydro-3-deoxyphosphooctonate aldolase (KDO 8-P synthase): kdsA (LF296_09325).
Step 3: 3-Deoxy-D-manno-octulosonate 8-phosphate => 3-Deoxy-D-manno-octulosonate. 3-Deoxy-D-manno-octulosonate 8-phosphate + H2O <=> 3-Deoxy-D-manno-octulosonate + Orthophosphate (R03350, EC 3.1.3.45). Catalysed by 3-deoxy-D-manno-octulosonate 8-phosphate phosphatase (KDO 8-P phosphatase): LF296_12530.
Step 4: 3-Deoxy-D-manno-octulosonate => CMP-3-deoxy-D-manno-octulosonate. CTP + 3-Deoxy-D-manno-octulosonate <=> Diphosphate + CMP-3-deoxy-D-manno-octulosonate (R03351, EC 2.7.7.38). Catalysed by 3-deoxy-manno-octulosonate cytidylyltransferase (CMP-KDO synthetase): kdsB (LF296_09795).

UDP-MurNAc biosynthesis, anhMurNAc => UDP-MurNAc (module M00996, complete in this genome):
Step 1: 1,6-Anhydro-N-acetyl-beta-muramate => N-Acetylmuramic acid 6-phosphate. ATP + 1,6-Anhydro-N-acetyl-beta-muramate + H2O <=> ADP + N-Acetylmuramic acid 6-phosphate (R12755, EC 2.7.1.170). Catalysed by anhydro-N-acetylmuramic acid kinase: LF296_00070.
Step 2: N-Acetylmuramic acid 6-phosphate => N-Acetylmuramate. N-Acetylmuramic acid 6-phosphate + H2O <=> N-Acetylmuramate + Orthophosphate (R11785, EC 3.1.3.105). Catalysed by N-acetyl-D-muramate 6-phosphate phosphatase: LF296_18180.
Step 3: N-Acetylmuramate => N-Acetylmuramic acid alpha-1-phosphate. N-Acetylmuramate + ATP <=> N-Acetylmuramic acid alpha-1-phosphate + ADP (R11024, EC 2.7.1.221). Catalysed by N-acetylmuramate 1-kinase: LF296_09840.
Step 4: N-Acetylmuramic acid alpha-1-phosphate => UDP-N-acetylmuramate. N-Acetylmuramic acid alpha-1-phosphate + UTP <=> UDP-N-acetylmuramate + Diphosphate (R11025, EC 2.7.7.99). Catalysed by N-acetyl-alpha-D-muramate 1-phosphate uridylyltransferase: LF296_09835.

UDP-GlcA/GalA biosynthesis, UDP-Glc => UDP-GlcA => UDP-GalA (module M00999, complete in this genome):
Step 1: UDP-glucose => UDP-glucuronate. UDP-glucose + H2O + 2 NAD+ <=> UDP-glucuronate + 2 NADH + 2 H+ (R00286, EC 1.1.1.22). Catalysed by UDPglucose 6-dehydrogenase: LF296_15550, LF296_17995.
Step 2: UDP-glucuronate <=> UDP-D-galacturonate (R01385, EC 5.1.3.6). Catalysed by UDP-glucuronate 4-epimerase: LF296_15555.

UDP-Glc biosynthesis, Glc => UDP-Glc (module M00549, partly present):
Step 1: alpha-D-Glucose => alpha-D-Glucose 6-phosphate. Reaction R01786 or R02189. No gene is listed for this step.
Step 2: alpha-D-Glucose 6-phosphate => D-Glucose 1-phosphate. D-Glucose 1-phosphate <=> alpha-D-Glucose 6-phosphate (R00959, EC 5.4.2.2). Catalysed by phosphomannomutase / phosphoglucomutase: LF296_04775.
Step 3: D-Glucose 1-phosphate => UDP-glucose. UTP + D-Glucose 1-phosphate <=> Diphosphate + UDP-glucose (R00289, EC 2.7.7.9). Catalysed by UTP--glucose-1-phosphate uridylyltransferase: galU (LF296_18000).

Further reactions:
* D-Mannose 6-phosphate <=> D-Mannose 1-phosphate (R01818, EC 5.4.2.8). Catalysed by phosphomannomutase: LF296_17980; phosphomannomutase / phosphoglucomutase: LF296_04775.
* UDP-N-acetyl-D-galactosamine => UDP-N-acetyl-D-galactosaminuronic acid. UDP-N-acetyl-D-galactosamine + 2 NAD+ + H2O <=> UDP-N-acetyl-D-galactosaminuronic acid + 2 NADH + 2 H+ (R06894, EC 1.1.1.-). Catalysed by UDP-N-acetyl-D-glucosamine/UDP-N-acetyl-D-galactosamine dehydrogenase: tviB.
* UDP-N-acetyl-alpha-D-glucosamine <=> UDP-N-acetyl-D-mannosamine (R00420, EC 5.1.3.14). Catalysed by UDP-N-acetylglucosamine 2-epimerase (non-hydrolysing): wecB (LF296_18090).
* UDP-glucose <=> UDP-alpha-D-galactose (R00291, EC 5.1.3.2). Catalysed by UDP-glucose 4-epimerase: LF296_08065, galE (LF296_17985).
* alpha-D-Glucose 6-phosphate <=> D-Fructose 6-phosphate (R13199, EC 5.3.1.9). Catalysed by glucose-6-phosphate isomerase: pgi (LF296_17990).
* N-Acetyl-D-glucosamine => N-Acetyl-alpha-D-glucosamine 1-phosphate. N-Acetyl-D-glucosamine + ATP <=> N-Acetyl-alpha-D-glucosamine 1-phosphate + ADP (R08968, EC 2.7.1.162, 2.7.1.-). Catalysed by N-acetylmuramate 1-kinase: LF296_09840.

Modules complete in this genome:
* CMP-KDO biosynthesis, ribulose-5P => CMP-KDO (M00063)
* UDP-GlcNAc biosynthesis, prokaryotes, Fru-6P => UDP-GlcNAc (M00909)
* UDP-MurNAc biosynthesis, Fru-6P => UDP-MurNAc (M00995)
* UDP-GlcA/GalA biosynthesis, UDP-Glc => UDP-GlcA => UDP-GalA (M00999)
* UDP-ManNAc3NAcA biosynthesis, UDP-GlcNAc => UDP-ManNAc3NAcA (M01035)
* UDP-MurNAc biosynthesis, anhMurNAc => UDP-MurNAc (M00996)
